BF (cumbof/muODE): succinate to cytochrome bd oxidase electron transfer
Organism: an organism or community that the file does not name
7 reactions and 1 gene.

1. fumarate reductase (rxn08527_c0), EC 1.3.5.1
   Fumarate + Menaquinol 8 → Succinate + Menaquinone 8  (cytosol)
   Genes: CR626927_1_23

2. fumarate reductase complex (i.e. FRD, involved in anaerobic respiration, repressed in aerobic respiration) (rxn09272_c0), EC 1.3.5.1
   Succinate + Ubiquinone-8 → Fumarate + Ubiquinol-8  (cytosol)
   Genes: CR626927_1_23

3. fumarate reductase (rxn08528_c0), EC 1.3.5.1
   Fumarate + 2-Demethylmenaquinol 8 → Succinate + 2-Demethylmenaquinone 8  (cytosol)
   Genes: CR626927_1_23

4. Succinic dehydrogenase (rxn09417_c0), EC 1.3.5.1
   Succinate + Ubiquinone-6 → Fumarate + Ubiquinol-6  (cytosol)
   Genes: CR626927_1_23

5. fumarate reductase (rxn10619_c0), EC 1.3.5.1
   Fumarate + Menaquinol6 → Succinate + Menaquinone6  (cytosol)
   Genes: CR626927_1_23

6. succinate dehydrogenase (menaquinol 7:0 proton) (rxn13706_c0), EC 1.3.5.1
   Fumarate [cytosol] + mql7 [extracellular space] ⇌ Succinate [cytosol] + Menaquinone 7 [extracellular space]
   Genes: CR626927_1_23

7. succinate dehydrogenase (methylmenaquinol 7: 0proton) (rxn13707_c0), EC 1.3.5.1
   Fumarate [cytosol] + methymenaquinol 7 [extracellular space] → Succinate [cytosol] + methylmenaquinone 7 [extracellular space]
   Genes: CR626927_1_23